Mannan Metabolism in an organism or community that the file does not name
Subsystem of SRR9206067.asm1 (Gibbons-Lab/2021_microbiome_course_data), a genome-scale metabolic model of an organism or community that the file does not name. It holds 7 reactions and 1 gene.
The model file names no subsystems; reactions are grouped by the subsystem or pathway that their identifiers have in BiGG, VMH, KEGG or MetaCyc, so a group may be only a fragment of its pathway.

1. Hydrolysis of galactomannan
   Galactomannan(n=4 repeat units mannose, alpha-1,4 man) + 3 H2O => D-Galactose + 3 D-Mannose  (cytosol)
   Genes: k141_16_18

2. Hydrolysis of galactomannan
   Galactomannan(n=6 repeat units mannose, alpha-1,4 man) + 5 H2O => 2 D-Galactose + 4 D-Mannose  (cytosol)
   Genes: k141_16_18

3. Hydrolysis of glucomannan
   Glucomannan (n=4 repeat units, glc beta-1,4 man) + 3 H2O => D-Glucose + 3 D-Mannose  (cytosol)
   Genes: k141_16_18

4. Hydrolysis of glucomannan
   Glucomannan (n=6 repeat units, glc beta-1,4 man) + 5 H2O => 2 D-Glucose + 4 D-Mannose  (cytosol)
   Genes: k141_16_18

5. Mannase
   H2O + Mannotetraose => D-Mannose + Mannotriose (beta-1,4)  (cytosol)
   Genes: k141_16_18

6. Mannase
   H2O + Mannotriose (beta-1,4) => D-Mannose + Mannobiose (beta-1,4)  (cytosol)
   Genes: k141_16_18

7. Mannase
   H2O + Mannobiose (beta-1,4) => 2 D-Mannose  (cytosol)
   Genes: k141_16_18